1262974.0 (lanl/friendlyNets): ubiquinol-8 biosynthesis (eukaryotic)
Organism: Succinatimonas sp. CAG:777
3 reactions.
The model file names no subsystems; reactions are grouped by the subsystem or pathway that their identifiers have in BiGG, VMH, KEGG or MetaCyc, so a group may be only a fragment of its pathway.

1. RXN-9277, EC 1.14.13.-
   NADPH + O2 + H+ + 3-Octaprenyl-4-hydroxybenzoate => 3,4-dihydroxy-5-all-trans-octaprenylbenzoate + H2O + NADP  (cytosol)

2. 3-octaprenyl-4,5-dihydroxybenzoate methyltransferase, EC 2.1.1.114
   S-Adenosyl-L-methionine + 3,4-dihydroxy-5-all-trans-octaprenylbenzoate => S-Adenosyl-homocysteine + H+ + 3-(3,7,11,15,19,23-octamethyltetracosa-2,6,10,14,18,22-hexaenyl) -4-hydroxy-5-methoxy-benzoic acid  (cytosol)

3. RXN-9283, EC 4.1.1.-
   3-(3,7,11,15,19,23-octamethyltetracosa-2,6,10,14,18,22-hexaenyl) -4-hydroxy-5-methoxy-benzoic acid + H+ => CO2 + 2-Octaprenyl-6-methoxyphenol  (cytosol)